One subsystem of Bacteroides caccae ATCC 43185 (hariszaf/metabolic_toy_model), a genome-scale metabolic model of Bacteroides caccae ATCC 43185: 14 reactions and 99 genes.

1. Demand for ATP, Cytosolic
   ATP + H2O → ADP + H+ + phosphate  (cytoplasm)

2. DNA replication
   → DNA replication  (cytoplasm)
   Genes: (411901.7.peg.1182 and 411901.7.peg.1497 and 411901.7.peg.165 and 411901.7.peg.2227 and 411901.7.peg.2370 and 411901.7.peg.2677 and 411901.7.peg.2805 and 411901.7.peg.2860 and 411901.7.peg.2997 and 411901.7.peg.3140 and 411901.7.peg.3253 and 411901.7.peg.44 and 411901.7.peg.522 and 411901.7.peg.529 and 411901.7.peg.534 and 411901.7.peg.793) or (411901.7.peg.1182 and 411901.7.peg.165 and 411901.7.peg.1978 and 411901.7.peg.2227 and 411901.7.peg.2370 and 411901.7.peg.2677 and 411901.7.peg.2805 and 411901.7.peg.2860 and 411901.7.peg.2997 and 411901.7.peg.3140 and 411901.7.peg.3253 and 411901.7.peg.44 and 411901.7.peg.522 and 411901.7.peg.529 and 411901.7.peg.534 and 411901.7.peg.793) or (411901.7.peg.1182 and 411901.7.peg.165 and 411901.7.peg.2018 and 411901.7.peg.2227 and 411901.7.peg.2370 and 411901.7.peg.2677 and 411901.7.peg.2805 and 411901.7.peg.2860 and 411901.7.peg.2997 and 411901.7.peg.3140 and 411901.7.peg.3253 and 411901.7.peg.44 and 411901.7.peg.522 and 411901.7.peg.529 and 411901.7.peg.534 and 411901.7.peg.793)

3. Protein biosynthesis
   → Protein biosynthesis  (cytoplasm)
   Genes: 411901.7.peg.112 and 411901.7.peg.1132 and 411901.7.peg.1232 and 411901.7.peg.1323 and 411901.7.peg.1436 and 411901.7.peg.1509 and 411901.7.peg.1575 and 411901.7.peg.169 and 411901.7.peg.175 and 411901.7.peg.1776 and 411901.7.peg.1779 and 411901.7.peg.1780 and 411901.7.peg.182 and 411901.7.peg.183 and 411901.7.peg.1836 and 411901.7.peg.184 and 411901.7.peg.188 and 411901.7.peg.189 and 411901.7.peg.191 and 411901.7.peg.192 and 411901.7.peg.193 and 411901.7.peg.194 and 411901.7.peg.195 and 411901.7.peg.196 and 411901.7.peg.197 and 411901.7.peg.198 and 411901.7.peg.199 and 411901.7.peg.200 and 411901.7.peg.201 and 411901.7.peg.202 and 411901.7.peg.203 and 411901.7.peg.204 and 411901.7.peg.205 and 411901.7.peg.206 and 411901.7.peg.2067 and 411901.7.peg.207 and 411901.7.peg.208 and 411901.7.peg.209 and 411901.7.peg.210 and 411901.7.peg.211 and 411901.7.peg.215 and 411901.7.peg.216 and 411901.7.peg.217 and 411901.7.peg.218 and 411901.7.peg.2193 and 411901.7.peg.2195 and 411901.7.peg.2196 and 411901.7.peg.220 and 411901.7.peg.2598 and 411901.7.peg.2621 and 411901.7.peg.2691 and 411901.7.peg.2842 and 411901.7.peg.2843 and 411901.7.peg.2844 and 411901.7.peg.2920 and 411901.7.peg.3055 and 411901.7.peg.3145 and 411901.7.peg.3171 and 411901.7.peg.3178 and 411901.7.peg.3180 and 411901.7.peg.3181 and 411901.7.peg.3182 and 411901.7.peg.322 and 411901.7.peg.3254 and 411901.7.peg.3583 and 411901.7.peg.42 and 411901.7.peg.493 and 411901.7.peg.504 and 411901.7.peg.505 and 411901.7.peg.555 and 411901.7.peg.603 and 411901.7.peg.823

4. RNA transcription
   → RNA transcription  (cytoplasm)
   Genes: 411901.7.peg.1321 and 411901.7.peg.1443 and 411901.7.peg.185 and 411901.7.peg.186 and 411901.7.peg.219 and 411901.7.peg.2432 and 411901.7.peg.3229 and 411901.7.peg.3500 and 411901.7.peg.530

Boundary reactions, cytoplasm, leaves the system: 2-(Hydroxymethyl)phenol; 4-Hydroxy-benzyl alcohol; S-Adenosyl-4-methylthio-2-oxobutanoate; Biotin; 5-Deoxyadenosine; KDO(2)-lipid IV(A) with laurate; Protoheme; teichuronic acid (GlcA + GalNac, 45 repeating unit).

Boundary reactions, cytoplasm, both ways: Produced biomass; Sulfur.

Genes: 411901.7.peg.1182, 411901.7.peg.1497, 411901.7.peg.165, 411901.7.peg.2227, 411901.7.peg.2370, 411901.7.peg.2677, 411901.7.peg.2805, 411901.7.peg.2860, 411901.7.peg.2997, 411901.7.peg.3140, 411901.7.peg.3253, 411901.7.peg.44, 411901.7.peg.522, 411901.7.peg.529, 411901.7.peg.534, 411901.7.peg.793, 411901.7.peg.1978, 411901.7.peg.2018, 411901.7.peg.112, 411901.7.peg.1132, 411901.7.peg.1232, 411901.7.peg.1323, 411901.7.peg.1436, 411901.7.peg.1509, 411901.7.peg.1575, 411901.7.peg.169, 411901.7.peg.175, 411901.7.peg.1776, 411901.7.peg.1779, 411901.7.peg.1780, 411901.7.peg.182, 411901.7.peg.183, 411901.7.peg.1836, 411901.7.peg.184, 411901.7.peg.188, 411901.7.peg.189, 411901.7.peg.191, 411901.7.peg.192, 411901.7.peg.193, 411901.7.peg.194, 411901.7.peg.195, 411901.7.peg.196, 411901.7.peg.197, 411901.7.peg.198, 411901.7.peg.199, 411901.7.peg.200, 411901.7.peg.201, 411901.7.peg.202, 411901.7.peg.203, 411901.7.peg.204, 411901.7.peg.205, 411901.7.peg.206, 411901.7.peg.2067, 411901.7.peg.207, 411901.7.peg.208, 411901.7.peg.209, 411901.7.peg.210, 411901.7.peg.211, 411901.7.peg.215, 411901.7.peg.216, 411901.7.peg.217, 411901.7.peg.218, 411901.7.peg.2193, 411901.7.peg.2195, 411901.7.peg.2196, 411901.7.peg.220, 411901.7.peg.2598, 411901.7.peg.2621, 411901.7.peg.2691, 411901.7.peg.2842, 411901.7.peg.2843, 411901.7.peg.2844, 411901.7.peg.2920, 411901.7.peg.3055, 411901.7.peg.3145, 411901.7.peg.3171, 411901.7.peg.3178, 411901.7.peg.3180, 411901.7.peg.3181, 411901.7.peg.3182, 411901.7.peg.322, 411901.7.peg.3254, 411901.7.peg.3583, 411901.7.peg.42, 411901.7.peg.493, 411901.7.peg.504, 411901.7.peg.505, 411901.7.peg.555, 411901.7.peg.603, 411901.7.peg.823, 411901.7.peg.1321, 411901.7.peg.1443, 411901.7.peg.185, 411901.7.peg.186, 411901.7.peg.219, 411901.7.peg.2432, 411901.7.peg.3229, 411901.7.peg.3500, 411901.7.peg.530

Subsystem: Exchange/demand reaction